One subsystem of AGORA2 Campylobacter jejuni subsp jejuni 1893, a genome-scale metabolic model of Campylobacter jejuni subsp jejuni 1893, version 2.01: 19 reactions and 8 genes.

reaction | equation | compartment | EC | gene rule | PMID
S-adenosylmethione:2-demthylmenaquinone methyltransferase (menaquinone 8) | 2-Demethylmenaquinone 8 + S-Adenosyl-L-methionine <=> S-Adenosyl-L-homocysteine + H+ + Menaquinone 8 | cytosol | - | 889234.3.1548.peg | -
Chorismate dehydratase | chorismate => 3-[(1-Carboxyvinyl)oxy]benzoate + H2O | cytosol | - | 889234.3.1323.peg | -
Aminodeoxyfutalosine synthase | 3-[(1-Carboxyvinyl)oxy]benzoate + S-Adenosyl-L-methionine + H2O => 6-Amino-6-deoxyfutalosine + Bicarbonate + L-methionine | cytosol | - | 889234.3.868.peg | -
Aminodeoxyfutalosine deaminase | 6-Amino-6-deoxyfutalosine + H2O => Futalosinate + Ammonium | cytosol | - | 889234.3.952.peg | -
Futalosine hydrolase | Futalosinate + H2O => Dehypoxanthine futalosinate + Hypoxanthine | cytosol | - | 889234.3.952.peg | -
Dehypoxanthine futalosine:S-adenosyl-L-methionine oxidoreductase (cyclizing) | S-Adenosyl-L-methionine + Dehypoxanthine futalosinate => Cyclic dehypoxanthine futalosine + 5-Deoxyadenosine + H+ + L-methionine | cytosol | - | 889234.3.30.peg | -
1,4-dihydroxy-6-naphthoate synthase (predicted reaction) | Cyclic dehypoxanthine futalosine => 1,4-dihydroxy-6-naphthoate + D-Glyceraldehyde | cytosol | - | 889234.3.233.peg | -
1,4-dihydroxy-6-naphthoate octaprenyltransferase (predicted reaction) | 1,4-dihydroxy-6-naphthoate + H+ + all-trans-Octaprenyl diphosphate => 2-Demethylmenaquinol 8 + CO2 + Diphosphate | cytosol | - | 889234.3.362.peg or 889234.3.492.peg | -
S-adenosylmethione:2-demthylmenaquinole methyltransferase (menaquinone 8) | 2-Demethylmenaquinol 8 + S-Adenosyl-L-methionine => S-Adenosyl-L-homocysteine + H+ + Menaquinol 8 | cytosol | 2.1.1.163 | - | -
Aminodeoxyfutalosine nucleosidase | 6-Amino-6-deoxyfutalosine + H2O => Adenine + Dehypoxanthine futalosinate + H+ | cytosol | - | 889234.3.952.peg | -
Chorismate pyruvate lyase | chorismate => 4-hydroxybenzoate + Pyruvate | cytosol | 4.1.3.40 | - | -
Hydroxybenzoate octaprenyltransferase | 4-hydroxybenzoate + all-trans-Octaprenyl diphosphate => 3-Octaprenyl-4-hydroxybenzoate + Diphosphate | cytosol | 2.5.1.39 | - | -
Octaprenyl-hydroxybenzoate decarboxylase | 3-Octaprenyl-4-hydroxybenzoate + H+ => 2-Octaprenylphenol + CO2 | cytosol | 4.1.1.- | - | -
2-Octaprenylphenol hydroxylase (anaerobic) | 2-Octaprenylphenol + 2 ATP + 3 H2O + NAD+ => 2-Octaprenyl-6-hydroxyphenol + 2 ADP + 3 H+ + NADH + 2 phosphate | cytosol | - | - | -
2-octaprenyl-6-hydroxyphenol methylase | 2-Octaprenyl-6-hydroxyphenol + S-Adenosyl-L-methionine => 2-Octaprenyl-6-methoxyphenol + S-Adenosyl-L-homocysteine + H+ | cytosol | 2.1.1.222, 2.1.1.64 | - | -
2-octaprenyl-6-methoxyphenol hydroxylase (anaerobic) | 2-Octaprenyl-6-methoxyphenol + 2 ATP + 3 H2O + NAD+ => 2-Octaprenyl-6-methoxy-1,4-benzoquinol + 2 ADP + 3 H+ + NADH + 2 phosphate | cytosol | 1.14.13.- | - | -
2-Octaprenyl-6-methoxy-benzoquinol methylase | 2-Octaprenyl-6-methoxy-1,4-benzoquinol + S-Adenosyl-L-methionine => 2-Octaprenyl-3-methyl-6-methoxy- 1,4-benzoquinol + S-Adenosyl-L-homocysteine + H+ | cytosol | 2.1.1.201 | - | -
2-Octaprenyl-3-methyl-6-methoxy-1,4-benzoquinol hydroxylase (anaerobic) | 2-Octaprenyl-3-methyl-6-methoxy- 1,4-benzoquinol + 2 ATP + 3 H2O + NAD+ => 2-Octaprenyl-3-methyl-5-hydroxy-6-methoxy-1,4-benzoquinol + 2 ADP + 3 H+ + NADH + 2 phosphate | cytosol | 1.14.13.- | - | -
3-Dimethylubiquinonol 3-methyltransferase | 2-Octaprenyl-3-methyl-5-hydroxy-6-methoxy-1,4-benzoquinol + S-Adenosyl-L-methionine => S-Adenosyl-L-homocysteine + H+ + Ubiquinol-8 | cytosol | 2.1.1.64 | - | -

Subsystem: Ubiquinone and other terpenoid-quinone biosynthesis